Geraniol degradation in Pseudomonas aeruginosa
Subsystem of Pseudomonas_aeruginosa_F63912_SEED_model (liaochen1988/Source_code_for_Pseudomonas_Metabolomics_Paper), a genome-scale metabolic model of Pseudomonas aeruginosa. It holds 4 reactions and 6 genes.
The model file names no subsystems; reactions are grouped by the subsystem or pathway that their identifiers have in BiGG, VMH, KEGG or MetaCyc, so a group may be only a fragment of its pathway.

1. rxn07875, EC 1.2.1.-, 1.2.1.86
   H2O + NAD + Geranial <-> NADH + 2 H+ + Geranic acid  (cytosol_0)
   Genes: fig|287.6618.peg.1940

2. rxn07876, EC 1.2.1.-
   H2O + NAD + (R)-(+)-Citronellal <-> NADH + 2 H+ + Citronellate  (cytosol_0)
   Genes: fig|287.6618.peg.1940

3. rxn07885, EC 1.2.1.-
   H2O + NAD + (S)-(-)-Citronellal <-> NADH + 2 H+ + Citronellate  (cytosol_0)
   Genes: fig|287.6618.peg.1940

4. 3-hydroxy-5-methylhex-4-enoyl-CoA:NAD+ oxidoreductase, EC 1.1.1.35
   NAD + 3-Hydroxy-5-methylhex-4-enoyl-CoA <-> NADH + H+ + 5-Methyl-3-oxo-4-hexenoyl-CoA  (cytosol_0)
   Genes: fig|287.6618.peg.5932 or fig|287.6618.peg.3651 or fig|287.6618.peg.3765 or fig|287.6618.peg.2047 or fig|287.6618.peg.2681